UDP-N-acetyl-D-glucosamine biosynthesis II in an organism or community that the file does not name
Subsystem of Andres (Talon-Jost/SynCom), a genome-scale metabolic model of an organism or community that the file does not name. It holds 12 reactions and 7 genes.

- D-Glucose + ATP → H+ + ADP + D-glucose-6-phosphate in the cytosol. ATP:D-glucose 6-phosphotransferase (EC 2.7.1.1, 2.7.1.2), encoded by gnl_DSMZ_unitig_0_quiver_consensus_5282915_5281983. KEGG R00299; MetaNetX MNXR100612.
- D-glucose-6-phosphate ⇌ D-fructose-6-phosphate in the cytosol. D-glucose-6-phosphate aldose-ketose-isomerase (EC 5.3.1.9), encoded by gnl_DSMZ_unitig_0_quiver_consensus_6033052_6034668. KEGG R00771; MetaNetX MNXR106678.
- L-Glutamine + D-fructose-6-phosphate ⇌ L-Glutamate + D-Glucosamine phosphate in the cytosol. L-glutamine:D-fructose-6-phosphate isomerase (deaminating) (EC 2.6.1.16, 5.3.1.19), encoded by gnl_DSMZ_unitig_0_quiver_consensus_7073617_7071788. KEGG R00768; MetaNetX MNXR106675.
- L-Glutamine + 6-O-phosphonato-beta-D-fructofuranose ⇌ L-Glutamate + D-Glucosamine phosphate in the cytosol. L-glutamine:D-fructose-6-phosphate isomerase (deaminating) (EC 2.6.1.16, 5.3.1.19), encoded by gnl_DSMZ_unitig_0_quiver_consensus_7073617_7071788.
- Acetyl-CoA + D-Glucosamine phosphate → H+ + CoA + N-Acetyl-D-glucosamine 6-phosphate in the cytosol. Acetyl-CoA:D-glucosamine-6-phosphate N-acetyltransferase (EC 2.3.1.4), encoded by gnl_DSMZ_unitig_0_quiver_consensus_509443_507830 or gnl_DSMZ_unitig_0_quiver_consensus_512285_510609. KEGG R02058; MetaNetX MNXR95248.
- N-Acetyl-D-glucosamine 6-phosphate ⇌ N-Acetyl-D-glucosamine1-phosphate in the cytosol. N-Acetyl-D-glucosamine 1-phosphate 1,6-phosphomutase (EC 5.4.2.3, 2.7.5.2), encoded by gnl_DSMZ_unitig_0_quiver_consensus_937255_938589.
- UTP + N-Acetyl-D-glucosamine1-phosphate ⇌ PPi + UDP-N-acetylglucosamine in the cytosol. UTP:N-acetyl-alpha-D-glucosamine-1-phosphate uridylyltransferase (EC 2.7.7.23), encoded by gnl_DSMZ_unitig_0_quiver_consensus_7075915_7074554.
- beta-D-Glucose 6-phosphate ⇌ D-fructose-6-phosphate in the cytosol. beta-D-Glucose 6-phosphate ketol-isomerase (EC 5.3.1.9), encoded by gnl_DSMZ_unitig_0_quiver_consensus_6033052_6034668.
- D-glucose-6-phosphate ⇌ beta-D-Glucose 6-phosphate in the cytosol. alpha-D-Glucose 6-phosphate ketol-isomerase (EC 5.3.1.9), encoded by gnl_DSMZ_unitig_0_quiver_consensus_6033052_6034668.
- beta-D-Glucose + ATP → H+ + ADP + beta-D-Glucose 6-phosphate in the cytosol. ATP:beta-D-glucose 6-phosphotransferase (EC 2.7.1.1, 2.7.1.2), encoded by gnl_DSMZ_unitig_0_quiver_consensus_5282915_5281983. KEGG R01600; MetaNetX MNXR107081.
- ATP + ALPHA-D-GLUCOSE → H+ + ADP + 6-O-phosphonato-alpha-D-glucopyranose in the cytosol. ATP:alpha-D-glucose 6-phosphotransferase (EC 2.7.1.1, 2.7.1.2), encoded by gnl_DSMZ_unitig_0_quiver_consensus_5282915_5281983.
- 6-O-phosphonato-alpha-D-glucopyranose ⇌ 6-O-phosphonato-beta-D-fructofuranose in the cytosol. alpha-D-Glucose 6-phosphate ketol-isomerase (EC 5.3.1.9), encoded by gnl_DSMZ_unitig_0_quiver_consensus_6033052_6034668.